Pathway: Metabolic pathways - Sporomusa malonica
KEGG pathway smaw01100
Organism: Sporomusa malonica (Prokaryotes > Bacteria > other Bacillota > Sporomusa)
Derived from the reference map by orthology, which does not show that the pathway is active here.
Only part of this genome's gene assignments is listed here.
Class: Pathway map

[UDP-GlcA/GalA biosynthesis, UDP-Glc => UDP-GlcA => UDP-GalA (module M00999, complete in this genome)]
1. UDP-glucose <=> UDP-glucuronate. UDP-glucose + H2O + 2 NAD+ <=> UDP-glucuronate + 2 NADH + 2 H+ (R00286, EC 1.1.1.22). Catalysed by UDPglucose 6-dehydrogenase: ywqF (SMWOGL2_37470).
2. UDP-glucuronate <=> UDP-D-galacturonate (R01385, EC 5.1.3.6). Catalysed by UDP-glucuronate 4-epimerase: galE1 (SMWOGL2_37460).

[Arginine biosynthesis, ornithine => arginine (module M00844, partly present)]
1. Carbamoyl phosphate + L-Ornithine <=> L-Citrulline. Carbamoyl phosphate + L-Ornithine <=> Orthophosphate + L-Citrulline (R01398, EC 2.1.3.3). Catalysed by ornithine carbamoyltransferase: argF_2 (SMWOGL2_45670).
2. L-Citrulline + L-Aspartate <=> N-(L-Arginino)succinate. ATP + L-Citrulline + L-Aspartate <=> AMP + Diphosphate + N-(L-Arginino)succinate (R01954, EC 6.3.4.5). Catalysed by argininosuccinate synthase: argG (SMWOGL2_45660).
3. N-(L-Arginino)succinate <=> L-Arginine + Fumarate. Reaction R01086.

[Further reactions]
L-Methionine <=> S-Adenosyl-L-methionine. Orthophosphate + Diphosphate + S-Adenosyl-L-methionine <=> ATP + L-Methionine + H2O (R00177, EC 2.5.1.6). Catalysed by S-adenosylmethionine synthetase: metK (SMWOGL2_23110).
2-(Formamido)-N1-(5'-phosphoribosyl)acetamidine <=> Aminoimidazole ribotide. ATP + 2-(Formamido)-N1-(5'-phosphoribosyl)acetamidine <=> ADP + Orthophosphate + Aminoimidazole ribotide (R04208, EC 6.3.3.1). Catalysed by phosphoribosylformylglycinamidine cyclo-ligase: purM (SMWOGL2_13700).
Pyruvate <=> (S)-2-Acetolactate. (S)-2-Acetolactate + CO2 <=> 2 Pyruvate (R00226, EC 2.2.1.6). Catalysed by acetolactate synthase I/III small subunit: ilvH_2 (SMWOGL2_08850).
2-Oxobutanoate <=> (S)-2-Aceto-2-hydroxybutanoate. Pyruvate + 2-Oxobutanoate <=> (S)-2-Aceto-2-hydroxybutanoate + CO2 (R08648, EC 2.2.1.6). Catalysed by acetolactate synthase I/III small subunit: ilvH_2.
D-Fructose 6-phosphate <=> D-Fructose 1,6-bisphosphate. ATP + D-Fructose 6-phosphate <=> ADP + D-Fructose 1,6-bisphosphate (R00756, EC 2.7.1.11). Catalysed by ATP-dependent phosphofructokinase / diphosphate-dependent phosphofructokinase: pfp_1 (SMWOGL2_15190).
L-Glutamate <=> L-Glutamyl-tRNA(Glu). tRNA(Glu) + L-Glutamate + ATP <=> L-Glutamyl-tRNA(Glu) + Diphosphate + AMP (R05578, EC 6.1.1.24). Catalysed by nondiscriminating glutamyl-tRNA synthetase: gltX (SMWOGL2_46460).
2-Dehydro-3-deoxy-D-arabino-heptonate 7-phosphate <=> 3-Dehydroquinate. 2-Dehydro-3-deoxy-D-arabino-heptonate 7-phosphate <=> 3-Dehydroquinate + Orthophosphate (R03083, EC 4.2.3.4). Catalysed by 3-dehydroquinate synthase: aroB (SMWOGL2_18470).
Acetyl phosphate <=> Acetyl-CoA. Acetyl-CoA + Orthophosphate <=> CoA + Acetyl phosphate (R00230, EC 2.3.1.8). Catalysed by putative phosphotransacetylase: pduL_1 (SMWOGL2_02250), pduL_4 (SMWOGL2_41060).
10-Formyltetrahydrofolate <=> 5,10-Methenyltetrahydrofolate. 5,10-Methenyltetrahydrofolate + H2O <=> 10-Formyltetrahydrofolate + H+ (R01655, EC 3.5.4.9). Catalysed by methenyltetrahydrofolate cyclohydrolase: fchA_4 (SMWOGL2_16370).
(S)-Dihydroorotate <=> Orotate. (S)-Dihydroorotate + NAD+ <=> Orotate + H+ + NADH (R01869, EC 1.3.1.14). Catalysed by dihydroorotate dehydrogenase (NAD+) catalytic subunit: pyrD (SMWOGL2_26870).
Urocanate <=> 4-Imidazolone-5-propanoate. 4-Imidazolone-5-propanoate <=> Urocanate + H2O (R02914, EC 4.2.1.49). Catalysed by urocanate hydratase: hutU (SMWOGL2_15360).
(2S)-3-Sulfolactaldehyde <=> (S)-3-Sulfolactate. (2S)-3-Sulfolactaldehyde + NADP+ + H2O <=> (S)-3-Sulfolactate + NADPH + H+ (R11678, EC 1.2.1.97). Catalysed by 3-sulfolactaldehyde dehydrogenase: gapN (SMWOGL2_01800).
2,4-Bis(acetamido)-2,4,6-trideoxy-beta-L-altropyranose <=> Pseudaminic acid. 2,4-Bis(acetamido)-2,4,6-trideoxy-beta-L-altropyranose + Phosphoenolpyruvate + H2O <=> Pseudaminic acid + Orthophosphate (R09841, EC 2.5.1.97). Catalysed by pseudaminic acid synthase: pseI (SMWOGL2_37000).
Sulfate <=> Adenylyl sulfate. ATP + Sulfate <=> Diphosphate + Adenylyl sulfate (R00529, EC 2.7.7.4). Catalysed by sulfate adenylyltransferase subunit 2: cysD (SMWOGL2_43430).
D-Ribose 5-phosphate <=> 5-Phospho-alpha-D-ribose 1-diphosphate. ATP + D-Ribose 5-phosphate <=> AMP + 5-Phospho-alpha-D-ribose 1-diphosphate (R01049, EC 2.7.6.1). Catalysed by ribose-phosphate pyrophosphokinase: prs (SMWOGL2_03640).
D-Ribose 5-phosphate + D-Glyceraldehyde 3-phosphate + L-Glutamine <=> Pyridoxal phosphate. D-Ribose 5-phosphate + D-Glyceraldehyde 3-phosphate + L-Glutamine <=> Pyridoxal phosphate + L-Glutamate + 3 H2O + Orthophosphate (R10089, EC 4.3.3.6). Catalysed by pyridoxal 5'-phosphate synthase pdxS subunit: pdxS (SMWOGL2_09780).
Propanoyl-CoA <=> Propanoyl phosphate. Propanoyl-CoA + Orthophosphate <=> Propanoyl phosphate + CoA (R00921, EC 2.3.1.8). Catalysed by putative phosphotransacetylase: pduL_1, pduL_4.
D-Alanine <=> D-Alanyl-D-alanine. ATP + 2 D-Alanine <=> ADP + Orthophosphate + D-Alanyl-D-alanine (R01150, EC 6.3.2.4). Catalysed by D-alanine-D-alanine ligase: ddlA (SMWOGL2_08460).
D-Fructose 6-phosphate <=> D-Fructose 1,6-bisphosphate. Diphosphate + D-Fructose 6-phosphate <=> Orthophosphate + D-Fructose 1,6-bisphosphate (R00764, EC 2.7.1.90). Catalysed by ATP-dependent phosphofructokinase / diphosphate-dependent phosphofructokinase: pfp_1.
Menaquinone <=> Menaquinol. Menaquinone + H+ + NADH <=> Menaquinol + NAD+ (R02964, EC 1.6.5.2). Catalysed by NAD(P)H dehydrogenase (quinone): pnpB (SMWOGL2_02790).
(2S)-3-Sulfolactaldehyde <=> (S)-3-Sulfolactate. (2S)-3-Sulfolactaldehyde + NAD+ + H2O <=> (S)-3-Sulfolactate + NADH + H+ (R11677, EC 1.2.1.97). Catalysed by 3-sulfolactaldehyde dehydrogenase: gapN.
D-Tagatose 6-phosphate <=> D-Tagatose 1,6-bisphosphate. D-Tagatose 6-phosphate + ATP <=> D-Tagatose 1,6-bisphosphate + ADP (R03236, EC 2.7.1.11). Catalysed by ATP-dependent phosphofructokinase / diphosphate-dependent phosphofructokinase: pfp_1.
Ethanolamine <=> Acetaldehyde. Ethanolamine <=> Acetaldehyde + Ammonia (R00749, EC 4.3.1.7). Catalysed by ethanolamine ammonia-lyase large subunit: eutB_2 (SMWOGL2_39740), eutB_3 (SMWOGL2_39860).
Phylloquinone <=> Phylloquinol. Phylloquinone + NADH + H+ <=> Phylloquinol + NAD+ (R03816, EC 1.6.5.2). Catalysed by NAD(P)H dehydrogenase (quinone): pnpB.
L-Glutamyl-tRNA(Gln) <=> L-Glutamate. ATP + L-Glutamate + tRNA(Gln) <=> AMP + Diphosphate + L-Glutamyl-tRNA(Gln) (R03651, EC 6.1.1.24). Catalysed by nondiscriminating glutamyl-tRNA synthetase: gltX.

[Modules complete in this genome]
PRPP biosynthesis, ribose-5P => PRPP (M00005)
UDP-GlcA/GalA biosynthesis, UDP-Glc => UDP-GlcA => UDP-GalA (M00999)
